GCA_013009555.1 (dienerlab/2026_strain_course): Calvin-Benson-Bassham cycle
Organism: an organism or community that the file does not name
24 reactions and 9 genes.

1. D-Fructose-1,6-bisphosphate 1-phosphohydrolase (rxn00549_c0), EC 3.1.3.11
   H2O + D-fructose-1,6-bisphosphate => Phosphate + D-fructose-6-phosphate  (cytosol)
   Genes: CP046176_1_1741
   KEGG R00762; MetaNetX MNXR106670

2. D-Fructose 6-phosphate:D-glyceraldehyde-3-phosphate glycolaldehyde transferase (rxn00785_c0), EC 2.2.1.1
   D-fructose-6-phosphate + Glyceraldehyde3-phosphate <=> D-Xylulose5-phosphate + D-Erythrose4-phosphate  (cytosol)
   Genes: CP046176_1_996
   KEGG R01067; MetaNetX MNXR106812

3. D-Ribulose-5-phosphate 3-epimerase (rxn01116_c0), EC 5.1.3.1
   D-Ribulose5-phosphate <=> D-Xylulose5-phosphate  (cytosol)
   Genes: CP046176_1_3285
   KEGG R01529; MetaNetX MNXR104083

4. Sedoheptulose-7-phosphate:D-glyceraldehyde-3-phosphate glycolaldehyde transferase (rxn01200_c0), EC 2.2.1.1
   Glyceraldehyde3-phosphate + Sedoheptulose7-phosphate <=> ribose-5-phosphate + D-Xylulose5-phosphate  (cytosol)
   Genes: CP046176_1_996
   MetaNetX MNXR107105

5. D-ribose-5-phosphate aldose-ketose-isomerase (rxn00777_c0), EC 5.3.1.6
   ribose-5-phosphate <=> D-Ribulose5-phosphate  (cytosol)
   MetaNetX MNXR106809

6. D-ribose-5-phosphate aldose-ketose-isomerase (rxn15114_c0), EC 5.3.1.6
   alpha-D-Ribose 5-phosphate <=> D-Ribulose5-phosphate  (cytosol)

7. sedoheptulose-7-phosphate:D-glyceraldehyde-3-phosphate glycolaldehydetransferase (rxn04443_c0), EC 2.2.1.1
   ribose-5-phosphate + Aminofructose 6-phosphate <=> Sedoheptulose7-phosphate + Iminoerythrose 4-phosphate  (cytosol)
   Genes: CP046176_1_996
   MetaNetX MNXR110376

8. D-Sedoheptulose-7-phosphate:thiamin diphosphate glycolaldehydetransferase (rxn04678_c0), EC 2.2.1.1
   TPP + Sedoheptulose7-phosphate <=> ribose-5-phosphate + 2-(1,2-Dihydroxyethyl)-TPP  (cytosol)
   Genes: CP046176_1_996
   MetaNetX MNXR110600

9. D-xylulose-5-phosphate:thiamin diphosphate glycolaldehydetransferase (rxn04676_c0), EC 2.2.1.1
   TPP + D-Xylulose5-phosphate <=> Glyceraldehyde3-phosphate + 2-(1,2-Dihydroxyethyl)-TPP  (cytosol)
   Genes: CP046176_1_996
   KEGG R06861; MetaNetX MNXR110598

10. D-glyceraldehyde-3-phosphate aldose-ketose-isomerase (rxn00747_c0), EC 5.3.1.1
   Glyceraldehyde3-phosphate <=> Glycerone-phosphate  (cytosol)
   Genes: CP046176_1_3697
   KEGG R01015; MetaNetX MNXR104918

11. D-fructose-1,6-bisphosphate D-glyceraldehyde-3-phosphate-lyase (glycerone-phosphate-forming) (rxn00786_c0), EC 4.1.2.13
   D-fructose-1,6-bisphosphate <=> Glycerone-phosphate + Glyceraldehyde3-phosphate  (cytosol)
   Genes: CP046176_1_1411 or CP046176_1_425 or CP046176_1_619
   KEGG R01068; MetaNetX MNXR99459

12. Sedoheptulose 1,7-bisphosphate D-glyceraldehyde-3-phosphate-lyase (rxn01334_c0), EC 4.1.2.13
   Sedoheptulose 1,7-bisphosphate <=> Glycerone-phosphate + D-Erythrose4-phosphate  (cytosol)
   Genes: CP046176_1_1411 or CP046176_1_425 or CP046176_1_619
   KEGG R01829; MetaNetX MNXR99461

13. D-Fructose 1-phosphate D-glyceraldehyde-3-phosphate-lyase (rxn01870_c0), EC 4.1.2.13
   D-fructose-1-phosphate <=> Glycerone-phosphate + D-Glyceraldehyde  (cytosol)
   Genes: CP046176_1_1411 or CP046176_1_425 or CP046176_1_619
   KEGG R02568; MetaNetX MNXR99460

14. beta-D-fructose-1,6-bisphosphate D-glyceraldehyde-3-phosphate-lyase (glycerone-phosphate-forming) (rxn15116_c0), EC 4.1.2.13
   1,6-di-O-phosphonato-beta-D-fructofuranose <=> Glycerone-phosphate + Glyceraldehyde3-phosphate  (cytosol)
   Genes: CP046176_1_1411 or CP046176_1_425 or CP046176_1_619

15. D-Glyceraldehyde-3-phosphate:NAD+ oxidoreductase(phosphorylating) (rxn00781_c0), EC 1.2.1.12
   Phosphate + NAD + Glyceraldehyde3-phosphate <=> H+ + NADH + 1,3-Bisphospho-D-glycerate  (cytosol)
   Genes: CP046176_1_2550
   KEGG R01061; MetaNetX MNXR100040

16. D-Glyceraldehyde-3-phosphate:NADP+ oxidoreductase(phosphorylating) (rxn00782_c0), EC 1.2.1.13
   H+ + NADPH + 1,3-Bisphospho-D-glycerate => Phosphate + NADP + Glyceraldehyde3-phosphate  (cytosol)
   Genes: CP046176_1_2550
   KEGG R01063; MetaNetX MNXR100041

17. Sedoheptulose-7-phosphate:D-glyceraldehyde-3-phosphate glycolaldehyde transferase (rxn15228_c0), EC 2.2.1.1
   Glyceraldehyde3-phosphate + Sedoheptulose7-phosphate <=> D-Xylulose5-phosphate + alpha-D-Ribose 5-phosphate  (cytosol)
   Genes: CP046176_1_996

18. beta-D-Fructose 6-phosphate:D-glyceraldehyde-3-phosphate glycolaldehyde transferase (rxn15271_c0), EC 2.2.1.1
   Glyceraldehyde3-phosphate + 6-O-phosphonato-beta-D-fructofuranose <=> D-Xylulose5-phosphate + D-Erythrose4-phosphate  (cytosol)
   Genes: CP046176_1_996

19. sedoheptulose-7-phosphate:D-glyceraldehyde-3-phosphate glycolaldehydetransferase (rxn15630_c0), EC 2.2.1.1
   Aminofructose 6-phosphate + alpha-D-Ribose 5-phosphate <=> Sedoheptulose7-phosphate + Iminoerythrose 4-phosphate  (cytosol)
   Genes: CP046176_1_996

20. D-Sedoheptulose-7-phosphate:thiamin diphosphate glycolaldehydetransferase (rxn15640_c0), EC 2.2.1.1
   TPP + Sedoheptulose7-phosphate <=> 2-(1,2-Dihydroxyethyl)-TPP + alpha-D-Ribose 5-phosphate  (cytosol)
   Genes: CP046176_1_996

21. ATP:3-phospho-D-glycerate 1-phosphotransferase (rxn01100_c0), EC 2.7.2.3
   ATP + 3-Phosphoglycerate <=> ADP + 1,3-Bisphospho-D-glycerate  (cytosol)
   Genes: CP046176_1_863
   KEGG R01512; MetaNetX MNXR102538

22. beta-D-Fructose 1,6-bisphosphate 1-phosphohydrolase (rxn15494_c0), EC 3.1.3.11
   H2O + 1,6-di-O-phosphonato-beta-D-fructofuranose => Phosphate + 6-O-phosphonato-beta-D-fructofuranose  (cytosol)
   Genes: CP046176_1_1741

23. Fructose-bisphosphatase (rxn33589_c0), EC 3.1.3.11
   H2O + 1,6-di-O-phosphonato-beta-D-fructofuranose => Phosphate + D-fructose-6-phosphate  (cytosol)
   Genes: CP046176_1_1741

24. Ribulose Phosphate 3 Epimerase (rxn33862_c0), EC 5.1.3.1
   L-ribulose-5-phosphate <=> L-Xylulose 5-phosphate  (cytosol)
   Genes: CP046176_1_3285

Genes: CP046176_1_1741, CP046176_1_3697, CP046176_1_2550, CP046176_1_996, CP046176_1_1411, CP046176_1_425, CP046176_1_619, CP046176_1_863, CP046176_1_3285